Fatty acid metabolism - Bacillus cereus AH820
KEGG pathway bcu01212
Organism: Bacillus cereus AH820 (Prokaryotes > Bacteria > Bacilli > Bacillus)
Projected from a reference pathway through KEGG orthologs, so not all of it need apply to this organism.
Class: Pathway map

Fatty acid biosynthesis, elongation (module M00083, complete in this genome)
1) Acetyl-[acyl-carrier protein] + Malonyl-[acyl-carrier protein] => Acetoacetyl-[acp]. Acetyl-[acyl-carrier protein] + Malonyl-[acyl-carrier protein] <=> Acetoacetyl-[acp] + CO2 + Acyl-carrier protein (R04355, EC 2.3.1.179). Catalysed by 3-oxoacyl-[acyl-carrier-protein] synthase II: fabF (BCAH820_1256).
2) Acetoacetyl-[acp] => (3R)-3-Hydroxybutanoyl-[acyl-carrier protein]. (3R)-3-Hydroxybutanoyl-[acyl-carrier protein] + NADP+ <=> Acetoacetyl-[acp] + NADPH + H+ (R04533, EC 1.1.1.100). Catalysed by 3-oxoacyl-[acyl-carrier protein] reductase: BCAH820_1886, BCAH820_3213, BCAH820_3360, BCAH820_3563, BCAH820_3798, fabG (BCAH820_3865), BCAH820_4742.
3) (3R)-3-Hydroxybutanoyl-[acyl-carrier protein] => But-2-enoyl-[acyl-carrier protein]. (3R)-3-Hydroxybutanoyl-[acyl-carrier protein] <=> But-2-enoyl-[acyl-carrier protein] + H2O (R04428, EC 4.2.1.59). Catalysed by 3-hydroxyacyl-[acyl-carrier-protein] dehydratase: BCAH820_2902, fabZ (BCAH820_5357).
4) But-2-enoyl-[acyl-carrier protein] => Butyryl-[acp]. Butyryl-[acp] + NAD+ <=> But-2-enoyl-[acyl-carrier protein] + NADH + H+ (R04429, EC 1.3.1.9). Catalysed by enoyl-[acyl-carrier protein] reductase I: fabI (BCAH820_1300). Alternatively: Butyryl-[acp] + NADP+ <=> But-2-enoyl-[acyl-carrier protein] + NADPH + H+ (R04430, EC 1.3.1.10). Catalysed by enoyl-[acyl-carrier protein] reductase I: fabI.
5) Butyryl-[acp] + Malonyl-[acyl-carrier protein] => 3-Oxohexanoyl-[acp]. Butyryl-[acp] + Malonyl-[acyl-carrier protein] <=> 3-Oxohexanoyl-[acp] + CO2 + Acyl-carrier protein (R04952, EC 2.3.1.179). Catalysed by 3-oxoacyl-[acyl-carrier-protein] synthase II: fabF.
6) 3-Oxohexanoyl-[acp] => (3R)-3-Hydroxyhexanoyl-[acyl-carrier protein]. (3R)-3-Hydroxyhexanoyl-[acyl-carrier protein] + NADP+ <=> 3-Oxohexanoyl-[acp] + NADPH + H+ (R04953, EC 1.1.1.100). Catalysed by 3-oxoacyl-[acyl-carrier protein] reductase: BCAH820_1886, BCAH820_3213, BCAH820_3360, BCAH820_3563, BCAH820_3798, fabG, BCAH820_4742.
7) (3R)-3-Hydroxyhexanoyl-[acyl-carrier protein] => trans-Hex-2-enoyl-[acp]. (3R)-3-Hydroxyhexanoyl-[acyl-carrier protein] <=> trans-Hex-2-enoyl-[acp] + H2O (R04954, EC 4.2.1.59). Catalysed by 3-hydroxyacyl-[acyl-carrier-protein] dehydratase: BCAH820_2902, fabZ.
8) trans-Hex-2-enoyl-[acp] => Hexanoyl-[acp]. Hexanoyl-[acp] + NAD+ <=> trans-Hex-2-enoyl-[acp] + NADH + H+ (R04955, EC 1.3.1.9). Catalysed by enoyl-[acyl-carrier protein] reductase I: fabI. Alternatively: Hexanoyl-[acp] + NADP+ <=> trans-Hex-2-enoyl-[acp] + NADPH + H+ (R04956, EC 1.3.1.10). Catalysed by enoyl-[acyl-carrier protein] reductase I: fabI.
9) Hexanoyl-[acp] + Malonyl-[acyl-carrier protein] => 3-Oxooctanoyl-[acp]. Hexanoyl-[acp] + Malonyl-[acyl-carrier protein] <=> 3-Oxooctanoyl-[acp] + CO2 + Acyl-carrier protein (R04957, EC 2.3.1.179). Catalysed by 3-oxoacyl-[acyl-carrier-protein] synthase II: fabF.
10) 3-Oxooctanoyl-[acp] => (3R)-3-Hydroxyoctanoyl-[acyl-carrier protein]. (3R)-3-Hydroxyoctanoyl-[acyl-carrier protein] + NADP+ <=> 3-Oxooctanoyl-[acp] + NADPH + H+ (R04536, EC 1.1.1.100). Catalysed by 3-oxoacyl-[acyl-carrier protein] reductase: BCAH820_1886, BCAH820_3213, BCAH820_3360, BCAH820_3563, BCAH820_3798, fabG, BCAH820_4742.
11) (3R)-3-Hydroxyoctanoyl-[acyl-carrier protein] => trans-Oct-2-enoyl-[acp]. (3R)-3-Hydroxyoctanoyl-[acyl-carrier protein] <=> trans-Oct-2-enoyl-[acp] + H2O (R04537, EC 4.2.1.59). Catalysed by 3-hydroxyacyl-[acyl-carrier-protein] dehydratase: BCAH820_2902, fabZ.
12) trans-Oct-2-enoyl-[acp] => Octanoyl-[acp]. Octanoyl-[acp] + NAD+ <=> trans-Oct-2-enoyl-[acp] + NADH + H+ (R04958, EC 1.3.1.9). Catalysed by enoyl-[acyl-carrier protein] reductase I: fabI. Alternatively: Octanoyl-[acp] + NADP+ <=> trans-Oct-2-enoyl-[acp] + NADPH + H+ (R04959, EC 1.3.1.10). Catalysed by enoyl-[acyl-carrier protein] reductase I: fabI.
13) Octanoyl-[acp] + Malonyl-[acyl-carrier protein] => 3-Oxodecanoyl-[acp]. Octanoyl-[acp] + Malonyl-[acyl-carrier protein] <=> 3-Oxodecanoyl-[acp] + CO2 + Acyl-carrier protein (R04960, EC 2.3.1.179). Catalysed by 3-oxoacyl-[acyl-carrier-protein] synthase II: fabF.
14) 3-Oxodecanoyl-[acp] => (3R)-3-Hydroxydecanoyl-[acyl-carrier protein]. (3R)-3-Hydroxydecanoyl-[acyl-carrier protein] + NADP+ <=> 3-Oxodecanoyl-[acp] + NADPH (R04534, EC 1.1.1.100). Catalysed by 3-oxoacyl-[acyl-carrier protein] reductase: BCAH820_1886, BCAH820_3213, BCAH820_3360, BCAH820_3563, BCAH820_3798, fabG, BCAH820_4742.
15) (3R)-3-Hydroxydecanoyl-[acyl-carrier protein] => trans-Dec-2-enoyl-[acp]. (3R)-3-Hydroxydecanoyl-[acyl-carrier protein] <=> trans-Dec-2-enoyl-[acp] + H2O (R04535, EC 4.2.1.59). Catalysed by 3-hydroxyacyl-[acyl-carrier-protein] dehydratase: BCAH820_2902, fabZ.
16) trans-Dec-2-enoyl-[acp] => Decanoyl-[acp]. Decanoyl-[acp] + NAD+ <=> trans-Dec-2-enoyl-[acp] + NADH + H+ (R04961, EC 1.3.1.9). Catalysed by enoyl-[acyl-carrier protein] reductase I: fabI. Alternatively: Decanoyl-[acp] + NADP+ <=> trans-Dec-2-enoyl-[acp] + NADPH + H+ (R04962, EC 1.3.1.10). Catalysed by enoyl-[acyl-carrier protein] reductase I: fabI.
17) Decanoyl-[acp] + Malonyl-[acyl-carrier protein] => 3-Oxododecanoyl-[acp]. Decanoyl-[acp] + Malonyl-[acyl-carrier protein] <=> 3-Oxododecanoyl-[acp] + CO2 + Acyl-carrier protein (R04963, EC 2.3.1.179). Catalysed by 3-oxoacyl-[acyl-carrier-protein] synthase II: fabF.
18) 3-Oxododecanoyl-[acp] => (3R)-3-Hydroxydodecanoyl-[acyl-carrier protein]. (3R)-3-Hydroxydodecanoyl-[acyl-carrier protein] + NADP+ <=> 3-Oxododecanoyl-[acp] + NADPH + H+ (R04964, EC 1.1.1.100). Catalysed by 3-oxoacyl-[acyl-carrier protein] reductase: BCAH820_1886, BCAH820_3213, BCAH820_3360, BCAH820_3563, BCAH820_3798, fabG, BCAH820_4742.
19) (3R)-3-Hydroxydodecanoyl-[acyl-carrier protein] => trans-Dodec-2-enoyl-[acp]. (3R)-3-Hydroxydodecanoyl-[acyl-carrier protein] <=> trans-Dodec-2-enoyl-[acp] + H2O (R04965, EC 4.2.1.59). Catalysed by 3-hydroxyacyl-[acyl-carrier-protein] dehydratase: BCAH820_2902, fabZ.
20) trans-Dodec-2-enoyl-[acp] => Dodecanoyl-[acyl-carrier protein]. Dodecanoyl-[acyl-carrier protein] + NAD+ <=> trans-Dodec-2-enoyl-[acp] + NADH + H+ (R04724, EC 1.3.1.9). Catalysed by enoyl-[acyl-carrier protein] reductase I: fabI. Alternatively: Dodecanoyl-[acyl-carrier protein] + NADP+ <=> trans-Dodec-2-enoyl-[acp] + NADPH + H+ (R04725, EC 1.3.1.10). Catalysed by enoyl-[acyl-carrier protein] reductase I: fabI.
21) Dodecanoyl-[acyl-carrier protein] + Malonyl-[acyl-carrier protein] => 3-Oxotetradecanoyl-[acp]. Dodecanoyl-[acyl-carrier protein] + Malonyl-[acyl-carrier protein] <=> 3-Oxotetradecanoyl-[acp] + CO2 + Acyl-carrier protein (R04726, EC 2.3.1.179). Catalysed by 3-oxoacyl-[acyl-carrier-protein] synthase II: fabF.
22) 3-Oxotetradecanoyl-[acp] => (3R)-3-Hydroxytetradecanoyl-[acyl-carrier protein]. (3R)-3-Hydroxytetradecanoyl-[acyl-carrier protein] + NADP+ <=> 3-Oxotetradecanoyl-[acp] + NADPH + H+ (R04566, EC 1.1.1.100). Catalysed by 3-oxoacyl-[acyl-carrier protein] reductase: BCAH820_1886, BCAH820_3213, BCAH820_3360, BCAH820_3563, BCAH820_3798, fabG, BCAH820_4742.
23) (3R)-3-Hydroxytetradecanoyl-[acyl-carrier protein] => trans-Tetradec-2-enoyl-[acp]. (3R)-3-Hydroxytetradecanoyl-[acyl-carrier protein] <=> trans-Tetradec-2-enoyl-[acp] + H2O (R04568, EC 4.2.1.59). Catalysed by 3-hydroxyacyl-[acyl-carrier-protein] dehydratase: BCAH820_2902, fabZ.
24) trans-Tetradec-2-enoyl-[acp] => Tetradecanoyl-[acp]. Tetradecanoyl-[acp] + NAD+ <=> trans-Tetradec-2-enoyl-[acp] + NADH + H+ (R04966, EC 1.3.1.9). Catalysed by enoyl-[acyl-carrier protein] reductase I: fabI. Alternatively: Tetradecanoyl-[acp] + NADP+ <=> trans-Tetradec-2-enoyl-[acp] + NADPH + H+ (R04967, EC 1.3.1.10). Catalysed by enoyl-[acyl-carrier protein] reductase I: fabI.
25) Tetradecanoyl-[acp] + Malonyl-[acyl-carrier protein] => 3-Oxohexadecanoyl-[acp]. Tetradecanoyl-[acp] + Malonyl-[acyl-carrier protein] <=> 3-Oxohexadecanoyl-[acp] + CO2 + Acyl-carrier protein (R04968, EC 2.3.1.179). Catalysed by 3-oxoacyl-[acyl-carrier-protein] synthase II: fabF.
26) 3-Oxohexadecanoyl-[acp] => (3R)-3-Hydroxypalmitoyl-[acyl-carrier protein]. (3R)-3-Hydroxypalmitoyl-[acyl-carrier protein] + NADP+ <=> 3-Oxohexadecanoyl-[acp] + NADPH + H+ (R04543, EC 1.1.1.100). Catalysed by 3-oxoacyl-[acyl-carrier protein] reductase: BCAH820_1886, BCAH820_3213, BCAH820_3360, BCAH820_3563, BCAH820_3798, fabG, BCAH820_4742.
27) (3R)-3-Hydroxypalmitoyl-[acyl-carrier protein] => trans-Hexadec-2-enoyl-[acp]. (3R)-3-Hydroxypalmitoyl-[acyl-carrier protein] <=> trans-Hexadec-2-enoyl-[acp] + H2O (R04544, EC 4.2.1.59). Catalysed by 3-hydroxyacyl-[acyl-carrier-protein] dehydratase: BCAH820_2902, fabZ.
28) trans-Hexadec-2-enoyl-[acp] => Hexadecanoyl-[acp]. Hexadecanoyl-[acp] + NAD+ <=> trans-Hexadec-2-enoyl-[acp] + NADH + H+ (R04969, EC 1.3.1.9). Catalysed by enoyl-[acyl-carrier protein] reductase I: fabI. Alternatively: Hexadecanoyl-[acp] + NADP+ <=> trans-Hexadec-2-enoyl-[acp] + NADPH + H+ (R04970, EC 1.3.1.10). Catalysed by enoyl-[acyl-carrier protein] reductase I: fabI.

Fatty acid biosynthesis, initiation (module M00082, complete in this genome)
1) Acetyl-CoA => Malonyl-CoA. ATP + Acetyl-CoA + HCO3- <=> ADP + Orthophosphate + Malonyl-CoA (R00742, EC 6.4.1.2). Catalysed by acetyl-CoA carboxylase, biotin carboxylase subunit: BCAH820_2561, accC (BCAH820_4204); acetyl-CoA carboxylase carboxyl transferase subunit alpha: accA (BCAH820_4715); acetyl-CoA carboxylase carboxyl transferase subunit beta: accD (BCAH820_4716); acetyl-CoA carboxylase biotin carboxyl carrier protein: BCAH820_2562, accB (BCAH820_4205).
2) Malonyl-CoA => Malonyl-[acyl-carrier protein]. Malonyl-CoA + Acyl-carrier protein <=> CoA + Malonyl-[acyl-carrier protein] (R01626, EC 2.3.1.39). Catalysed by [acyl-carrier-protein] S-malonyltransferase: fabD (BCAH820_3866).
3) From the substrate of step 1: Acetyl-CoA => Acetyl-[acyl-carrier protein]. Reaction R01624. No gene is listed for this step.
4) Acetyl-[acyl-carrier protein] + Malonyl-[acyl-carrier protein] => Acetoacetyl-[acp]. Reaction R04355 (fabF), as in step 1 of module M00083.
Alternative to steps 3-4: Acetyl-CoA + Malonyl-[acyl-carrier protein] => Acetoacetyl-[acp]. Acetyl-CoA + Malonyl-[acyl-carrier protein] <=> Acetoacetyl-[acp] + CoA + CO2 (R10707, EC 2.3.1.180). Catalysed by 3-oxoacyl-[acyl-carrier-protein] synthase III: fabH (BCAH820_1255), BCAH820_1870, BCAH820_1966, BCAH820_3249.

beta-Oxidation (module M00087, partly present)
1) Palmitoyl-CoA => trans-Hexadec-2-enoyl-CoA. Reaction R01279. No gene is listed for this step.
2) trans-Hexadec-2-enoyl-CoA <=> (S)-3-Hydroxyhexadecanoyl-CoA. (S)-3-Hydroxyhexadecanoyl-CoA <=> trans-Hexadec-2-enoyl-CoA + H2O (R04738, EC 4.2.1.17). Catalysed by enoyl-CoA hydratase: BCAH820_4636.
3) (S)-3-Hydroxyhexadecanoyl-CoA <=> 3-Oxopalmitoyl-CoA. (S)-3-Hydroxyhexadecanoyl-CoA + NAD+ <=> 3-Oxopalmitoyl-CoA + NADH + H+ (R04737, EC 1.1.1.35). Catalysed by 3-hydroxyacyl-CoA dehydrogenase: BCAH820_5118.
4) 3-Oxopalmitoyl-CoA <=> Tetradecanoyl-CoA + Acetyl-CoA. Tetradecanoyl-CoA + Acetyl-CoA <=> CoA + 3-Oxopalmitoyl-CoA (R03991, EC 2.3.1.16). Catalysed by acetyl-CoA acyltransferase: BCAH820_5117.
5) Tetradecanoyl-CoA => trans-Tetradec-2-enoyl-CoA. Reaction R03990. No gene is listed for this step.
6) trans-Tetradec-2-enoyl-CoA <=> (S)-3-Hydroxytetradecanoyl-CoA. (S)-3-Hydroxytetradecanoyl-CoA <=> trans-Tetradec-2-enoyl-CoA + H2O (R04740, EC 4.2.1.17). Catalysed by enoyl-CoA hydratase: BCAH820_4636.
7) (S)-3-Hydroxytetradecanoyl-CoA <=> 3-Oxotetradecanoyl-CoA. (S)-3-Hydroxytetradecanoyl-CoA + NAD+ <=> 3-Oxotetradecanoyl-CoA + NADH (R04739, EC 1.1.1.35). Catalysed by 3-hydroxyacyl-CoA dehydrogenase: BCAH820_5118.
8) 3-Oxotetradecanoyl-CoA <=> Lauroyl-CoA + Acetyl-CoA. Lauroyl-CoA + Acetyl-CoA <=> CoA + 3-Oxotetradecanoyl-CoA (R03858, EC 2.3.1.16). Catalysed by acetyl-CoA acyltransferase: BCAH820_5117.
9) Lauroyl-CoA => 2-trans-Dodecenoyl-CoA. Reaction R03857. No gene is listed for this step.
10) 2-trans-Dodecenoyl-CoA <=> (S)-3-Hydroxydodecanoyl-CoA. (S)-3-Hydroxydodecanoyl-CoA <=> 2-trans-Dodecenoyl-CoA + H2O (R04170, EC 4.2.1.17). Catalysed by enoyl-CoA hydratase: BCAH820_4636.
11) (S)-3-Hydroxydodecanoyl-CoA <=> 3-Oxododecanoyl-CoA. (S)-3-Hydroxydodecanoyl-CoA + NAD+ <=> 3-Oxododecanoyl-CoA + NADH + H+ (R04741, EC 1.1.1.35). Catalysed by 3-hydroxyacyl-CoA dehydrogenase: BCAH820_5118.
12) 3-Oxododecanoyl-CoA <=> Decanoyl-CoA + Acetyl-CoA. Decanoyl-CoA + Acetyl-CoA <=> CoA + 3-Oxododecanoyl-CoA (R04742, EC 2.3.1.16). Catalysed by acetyl-CoA acyltransferase: BCAH820_5117.
13) Decanoyl-CoA => trans-Dec-2-enoyl-CoA. Reaction R04754. No gene is listed for this step.
14) trans-Dec-2-enoyl-CoA <=> (S)-Hydroxydecanoyl-CoA. (S)-Hydroxydecanoyl-CoA <=> trans-Dec-2-enoyl-CoA + H2O (R04744, EC 4.2.1.17). Catalysed by enoyl-CoA hydratase: BCAH820_4636.
15) (S)-Hydroxydecanoyl-CoA <=> 3-Oxodecanoyl-CoA. (S)-Hydroxydecanoyl-CoA + NAD+ <=> 3-Oxodecanoyl-CoA + NADH + H+ (R04743, EC 1.1.1.35). Catalysed by 3-hydroxyacyl-CoA dehydrogenase: BCAH820_5118.
16) 3-Oxodecanoyl-CoA <=> Octanoyl-CoA + Acetyl-CoA. Octanoyl-CoA + Acetyl-CoA <=> CoA + 3-Oxodecanoyl-CoA (R03778, EC 2.3.1.16). Catalysed by acetyl-CoA acyltransferase: BCAH820_5117.
17) Octanoyl-CoA => trans-Oct-2-enoyl-CoA. Reaction R03777. No gene is listed for this step.
18) trans-Oct-2-enoyl-CoA <=> (S)-3-Hydroxyoctanoyl-CoA. (S)-3-Hydroxyoctanoyl-CoA <=> trans-Oct-2-enoyl-CoA + H2O (R04746, EC 4.2.1.17). Catalysed by enoyl-CoA hydratase: BCAH820_4636.
19) (S)-3-Hydroxyoctanoyl-CoA <=> 3-Oxooctanoyl-CoA. (S)-3-Hydroxyoctanoyl-CoA + NAD+ <=> 3-Oxooctanoyl-CoA + NADH + H+ (R04745, EC 1.1.1.35). Catalysed by 3-hydroxyacyl-CoA dehydrogenase: BCAH820_5118.
20) 3-Oxooctanoyl-CoA <=> Hexanoyl-CoA + Acetyl-CoA. Hexanoyl-CoA + Acetyl-CoA <=> CoA + 3-Oxooctanoyl-CoA (R04747, EC 2.3.1.16). Catalysed by acetyl-CoA acyltransferase: BCAH820_5117.
21) Hexanoyl-CoA => trans-Hex-2-enoyl-CoA. Hexanoyl-CoA + FAD <=> trans-Hex-2-enoyl-CoA + FADH2 (R04751, EC 1.3.8.1). Catalysed by butyryl-CoA dehydrogenase: BCAH820_5434.
22) trans-Hex-2-enoyl-CoA <=> (S)-Hydroxyhexanoyl-CoA. Reaction R04749. No gene is listed for this step.
23) (S)-Hydroxyhexanoyl-CoA <=> 3-Oxohexanoyl-CoA. (S)-Hydroxyhexanoyl-CoA + NAD+ <=> 3-Oxohexanoyl-CoA + NADH + H+ (R04748, EC 1.1.1.35). Catalysed by 3-hydroxyacyl-CoA dehydrogenase: BCAH820_5118.
24) 3-Oxohexanoyl-CoA <=> Butanoyl-CoA + Acetyl-CoA. Acetyl-CoA + Butanoyl-CoA <=> CoA + 3-Oxohexanoyl-CoA (R01177, EC 2.3.1.16, 2.3.1.9). Catalysed by acetyl-CoA C-acetyltransferase: BCAH820_3638, BCAH820_4043, BCAH820_5437; acetyl-CoA acyltransferase: BCAH820_5117.
25) Butanoyl-CoA <=> Crotonoyl-CoA. Butanoyl-CoA + FAD <=> FADH2 + Crotonoyl-CoA (R01175, EC 1.3.8.1). Catalysed by butyryl-CoA dehydrogenase: BCAH820_5434.
26) Crotonoyl-CoA <=> (S)-3-Hydroxybutanoyl-CoA. (S)-3-Hydroxybutanoyl-CoA <=> Crotonoyl-CoA + H2O (R03026, EC 4.2.1.17). Catalysed by enoyl-CoA hydratase: BCAH820_4636.
27) (S)-3-Hydroxybutanoyl-CoA <=> Acetoacetyl-CoA. (S)-3-Hydroxybutanoyl-CoA + NAD+ <=> Acetoacetyl-CoA + NADH + H+ (R01975, EC 1.1.1.35). Catalysed by 3-hydroxyacyl-CoA dehydrogenase: BCAH820_5118.
28) Acetoacetyl-CoA <=> Acetyl-CoA. 2 Acetyl-CoA <=> CoA + Acetoacetyl-CoA (R00238, EC 2.3.1.16, 2.3.1.9). Catalysed by acetyl-CoA C-acetyltransferase: BCAH820_3638, BCAH820_4043, BCAH820_5437; acetyl-CoA acyltransferase: BCAH820_5117.

Further reactions
Hexadecanoic acid => Palmitoyl-CoA. ATP + Hexadecanoic acid + CoA <=> AMP + Palmitoyl-CoA + Diphosphate (R01280, EC 6.2.1.3). Catalysed by long-chain-fatty-acid---CoA ligase: BCAH820_1169, fadD (BCAH820_4638).
Hexadecanoyl-[acp] => 3-Oxostearoyl-[acp]. Hexadecanoyl-[acp] + Malonyl-[acyl-carrier protein] <=> 3-Oxostearoyl-[acp] + Acyl-carrier protein + CO2 (R07762, EC 2.3.1.179). Catalysed by 3-oxoacyl-[acyl-carrier-protein] synthase II: fabF.
3-Oxostearoyl-[acp] => (3R)-3-Hydroxyoctadecanoyl-[acyl-carrier protein]. 3-Oxostearoyl-[acp] + NADPH + H+ <=> (3R)-3-Hydroxyoctadecanoyl-[acyl-carrier protein] + NADP+ (R07763, EC 1.1.1.100). Catalysed by 3-oxoacyl-[acyl-carrier protein] reductase: BCAH820_1886, BCAH820_3213, BCAH820_3360, BCAH820_3563, BCAH820_3798, fabG, BCAH820_4742.
(3R)-3-Hydroxyoctadecanoyl-[acyl-carrier protein] => (2E)-Octadecenoyl-[acp]. (3R)-3-Hydroxyoctadecanoyl-[acyl-carrier protein] <=> (2E)-Octadecenoyl-[acp] + H2O (R07764, EC 2.3.1.-, 4.2.1.-). Catalysed by 3-hydroxyacyl-[acyl-carrier-protein] dehydratase: BCAH820_2902, fabZ.
(2E)-Octadecenoyl-[acp] => Octadecanoyl-[acyl-carrier protein]. (2E)-Octadecenoyl-[acp] + NADH + H+ <=> Octadecanoyl-[acyl-carrier protein] + NAD+ (R07765, EC 1.3.1.9). Catalysed by enoyl-[acyl-carrier protein] reductase I: fabI.

Modules complete in this genome
beta-Oxidation, acyl-CoA synthesis (M00086)
Fatty acid biosynthesis, initiation (M00082)
Fatty acid biosynthesis, elongation (M00083)
